A KEGG organism pathway
Organism: Streptococcus pneumoniae INV104 (serotype 1) (Prokaryotes > Bacteria > Bacilli > Streptococcus)
Derived from the reference map by orthology, which does not show that the pathway is active here.

## Genes
* eno (INV104_09760): enolase [K01689; EC 4.2.1.11]
* pnpA (INV104_04900): polyribonucleotide nucleotidyltransferase [K00962; EC 2.7.7.8]
* rnr (INV104_08350): putative exoribonuclease R [K12573; EC 3.1.13.1]
* INV104_13550: DEAD box helicase family protein [K05592; EC 5.6.2.7]
* INV104_14840: putative phosphohydrolase [K18682; EC 3.1.-.-]
* INV104_05110: metallo-beta-lactamase superfamily protein [K12574; EC 3.1.-.-]
* INV104_00970: metallo-beta-lactamase superfamily protein [K12574; EC 3.1.-.-]
* pfk (INV104_07640): 6-phosphofructokinase [K00850; EC 2.7.1.11]
* dnaK (INV104_04350): chaperone protein DnaK (heat shock protein 70) [K04043]
* groEL (INV104_16430): 60 kDa chaperonin [K04077; EC 5.6.1.7]

Name of this pathway: RNA degradation - Streptococcus pneumoniae INV104 (serotype 1)
KEGG pathway sni03018
Class: Genetic Information Processing > Folding, sorting and degradation

The correct processing, quality control and turnover of cellular RNA molecules are critical to many aspects in the expression of genetic information. In eukaryotes, two major pathways of mRNA decay exist and both pathways are initiated by poly(A) shortening of the mRNA. In the 5' to 3' pathway, this is followed by decapping which then permits the 5' to 3' exonucleolytic degradation of transcripts. In the 3' to 5' pathway, the exosome, a large multisubunit complex, plays a key role. The exosome exists in archaeal cells, too. In bacteria, endoribonuclease E, a key enzyme involved in RNA decay and processing, organizes a protein complex called degradosome. RNase E or R interacts with the phosphate-dependent exoribonuclease polynucleotide phosphorylase, DEAD-box helicases, and additional factors in the RNA-degrading complex.
